One subsystem of Path2Models BMID000000142577, a genome-scale metabolic model of Listeria monocytogenes SLCC2540: 19 reactions and 23 genes.
The model assigns no subsystems; reactions are grouped by the KEGG pathway of their KEGG reaction, so a group may be only a fragment of its pathway. Arrows are two-way because the pipeline did not curate directions.

- CoA + acetoacetyl-CoA(4-) <-> 2 acetyl-CoA(4-) in the intracellular. Acetyl-CoA:acetyl-CoA C-acetyltransferase (EC 2.3.1.16, 2.3.1.9), encoded by LMOSLCC2540_1492.
- CoA + 3-oxopropanoate + NAD(+) <-> NADH(2-) + CO(2) + acetyl-CoA(4-) in the intracellular. 3-Oxopropanoate:NAD+ oxidoreductase (decarboxylating, CoA-acetylating) (EC 1.2.1.-, 1.2.1.18, 1.2.1.27), encoded by LMOSLCC2540_0395.
- CO(2) + acetyl-CoA(4-) + NADPH <-> CoA + 3-oxopropanoate + NADP(+) in the intracellular. 3-Oxopropanoate:NADP+ oxidoreductase (decarboxylating, CoA-acetylating) (EC 1.2.1.-, 1.2.1.18), encoded by LMOSLCC2540_0395.
- H(+) + malonyl-CoA(5-) + NADPH <-> CoA + 3-oxopropanoate + NADP(+) in the intracellular. 3-oxopropanoate:NADP+ oxidoreductase (CoA-malonylating) (EC 1.2.1.-, 1.2.1.18, 1.2.1.75), encoded by LMOSLCC2540_0395.
- acetate + propionyl-CoA(4-) <-> acetyl-CoA(4-) + propionate in the intracellular. Acetyl-CoA:propanoate CoA-transferase (EC 2.8.3.1), encoded by LMOSLCC2540_2270.
- H(+) + malonyl-CoA(5-) + ADP + phosphate <-> acetyl-CoA(4-) + ATP + bicarbonate in the intracellular. Acetyl-CoA:carbon-dioxide ligase (ADP-forming) (EC 6.4.1.2), encoded by LMOSLCC2540_1406 or LMOSLCC2540_1407 or LMOSLCC2540_1652 or LMOSLCC2540_1653.
- H(+) + ATP + propionate <-> diphosphate(3-) + propanoyl-AMP(1-) in the intracellular. ATP:propanoate adenylyltransferase (EC 2.8.3.1, 6.2.1.1, 6.2.1.17), encoded by LMOSLCC2540_2773.
- H(+) + AMP + propionyl-CoA(4-) <-> CoA + propanoyl-AMP(1-) in the intracellular. Propionyladenylate:CoA propionyltransferase (EC 6.2.1.1, 6.2.1.17), encoded by LMOSLCC2540_2773.
- ATP + propionate <-> propanoyl phosphate + ADP in the intracellular. ATP:propanoate phosphotransferase (EC 2.7.2.1, 2.7.2.15), encoded by LMOSLCC2540_1146 or LMOSLCC2540_1661.
- CoA + propanoyl phosphate <-> propionyl-CoA(4-) + phosphate in the intracellular. propanoyl-CoA:phosphate propanoyltransferase (EC 2.3.1.8, 2.3.1.n10), encoded by LMOSLCC2540_2199 or LMOSLCC2540_1138.
- CoA + NAD(+) + (S)-methylmalonate semialdehyde <-> NADH(2-) + CO(2) + propionyl-CoA(4-) in the intracellular. (S)-Methylmalonate semialdehyde:NAD+ oxidoreductase (CoA-propanoylating) (EC 1.2.1.27), encoded by LMOSLCC2540_0395.
- H(+) + NADH(2-) + propanal <-> propan-1-ol + NAD(+) in the intracellular. Propane-1,3-diol:NAD+ 1-oxidoreductase (EC 1.1.1.1, 1.1.1.202), encoded by LMOSLCC2540_1144.
- H(+) + NADH(2-) + propionyl-CoA(4-) <-> CoA + NAD(+) + propanal in the intracellular. propanal:NAD+ oxidoreductase (CoA-acylating) (EC 1.2.1.10, 1.2.1.27), encoded by LMOSLCC2540_1143.
- H(+) + NADH(2-) + (R)-methylmalonyl-CoA(5-) <-> CoA + NAD(+) + (S)-methylmalonate semialdehyde in the intracellular. 3-Oxopropanoate:NAD+ oxidoreductase (decarboxylating, CoA-acetylating) (EC 1.2.1.18), encoded by LMOSLCC2540_0395.
- H(+) + NADH(2-) + 2-oxobutanoate <-> 2-hydroxybutyrate + NAD(+) in the intracellular. 2-Hydroxybutyrate:NAD+ oxidoreductase (EC 1.1.1.27), encoded by LMOSLCC2540_0213 or LMOSLCC2540_1613 or LMOSLCC2540_1750.
- H2O + propanal <-> propane-1,2-diol in the intracellular. propane-1,2-diol hydro-lyase (EC 4.2.1.28), encoded by LMOSLCC2540_1131 or LMOSLCC2540_1132 or LMOSLCC2540_1133.
- formate + propionyl-CoA(4-) <-> CoA + 2-oxobutanoate in the intracellular. propanoyl-CoA:formate C-propanoyltransferase (EC 2.3.1.54), encoded by LMOSLCC2540_1458 or LMOSLCC2540_1998.
- (S)-lactate + propionyl-CoA(4-) <-> lactoyl-CoA(4-) + propionate in the intracellular. lactoyl-CoA:propanoate CoA-transferase (EC 2.8.3.1), encoded by LMOSLCC2540_2270.
- methylglyoxal + phosphate <-> glycerone phosphate in the intracellular. glycerone-phosphate phosphate-lyase (methylglyoxal-forming) (EC 4.2.3.3), encoded by LMOSLCC2540_1987.

Genes: LMOSLCC2540_1492, LMOSLCC2540_0395, LMOSLCC2540_1131, LMOSLCC2540_1132, LMOSLCC2540_1133, LMOSLCC2540_1144, LMOSLCC2540_1143, LMOSLCC2540_1987, LMOSLCC2540_2270, LMOSLCC2540_1406, LMOSLCC2540_1407, LMOSLCC2540_1652, LMOSLCC2540_1653, LMOSLCC2540_2199, LMOSLCC2540_1138, LMOSLCC2540_1458, LMOSLCC2540_1998, LMOSLCC2540_2773, LMOSLCC2540_1146, LMOSLCC2540_1661, LMOSLCC2540_0213, LMOSLCC2540_1613, LMOSLCC2540_1750

Subsystem: Propanoate metabolism